Lactobacillus kunkeei strain LAdo (Tjmoutinho/Lactobacillus): Amino sugar and nucleotide sugar metabolism
Organism: Apilactobacillus kunkeei
10 reactions and 8 genes.
The model file names no subsystems; reactions are grouped by the subsystem or pathway that their identifiers have in BiGG, VMH, KEGG or MetaCyc, so a group may be only a fragment of its pathway.

1. CDP-3,6-dideoxy-D-glucose 2-epimerase, EC 5.1.3.10
   CDPparatose <-> CDPtyvelose  (cytosol)
   Genes: 148814_._14_._peg_._878

2. UDP-N-acetylmuramate:NADP+ oxidoreductase, EC 1.1.1.158, 1.3.1.98
   NADP + UDP-MurNAc <-> NADPH + H+ + UDP-N-acetylglucosamine enolpyruvate  (cytosol)
   Genes: 148814_._14_._peg_._368

3. Phosphoenolpyruvate:UDP-N-acetyl-D-glucosamine 1-carboxyvinyl-transferase, EC 2.5.1.7
   UDP-N-acetylglucosamine + Phosphoenolpyruvate <-> Phosphate + UDP-N-acetylglucosamine enolpyruvate  (cytosol)
   Genes: 148814_._14_._peg_._260 or 148814_._14_._peg_._437

4. Acetyl-CoA:D-glucosamine-1-phosphate N-acetyltransferase, EC 2.3.1.157
   Acetyl-CoA + D-Glucosamine1-phosphate -> CoA + H+ + N-Acetyl-D-glucosamine1-phosphate  (cytosol)
   Genes: 148814_._14_._peg_._252 and 148814_._14_._peg_._252

5. UTP:N-acetyl-alpha-D-glucosamine-1-phosphate uridylyltransferase, EC 2.7.7.23
   UTP + N-Acetyl-D-glucosamine1-phosphate <-> PPi + UDP-N-acetylglucosamine  (cytosol)
   Genes: 148814_._14_._peg_._252 and 148814_._14_._peg_._252

6. UDP-N-acetyl-D-glucosamine 2-epimerase, EC 3.2.1.183, 5.1.3.14
   H2O + UDP-N-acetylglucosamine -> UDP + N-Acetyl-D-mannosamine  (cytosol)
   Genes: 148814_._14_._peg_._878

7. UDP-N-acetyl-D-glucosamine 4-epimerase, EC 5.1.3.2, 5.1.3.7
   UDP-N-acetylglucosamine <-> UDP-N-acetyl-D-galactosamine  (cytosol)
   Genes: 148814_._14_._peg_._1086

8. UDP-N-acetyl-D-glucosamine 2-epimerase, EC 5.1.3.14
   UDP-N-acetylglucosamine <-> UDP-N-acetyl-D-mannosamine  (cytosol)
   Genes: 148814_._14_._peg_._878

9. ATP:D-galacturonate 1-phosphotransferase, EC 2.7.1.44
   ATP + D-Galacturonate <-> ADP + H+ + D-Galacturonate 1-phosphate  (cytosol)
   Genes: 148814_._14_._peg_._680

10. D-Glucosamine 1-phosphate 1,6-phosphomutase, EC 5.4.2.10
   D-Glucosamine1-phosphate <-> D-Glucosamine phosphate  (cytosol)
   Genes: 148814_._14_._peg_._373